Riboflavin metabolism in Campylobacter jejuni subsp. jejuni 00-2538
Subsystem of 1380768.3 (emmamglass/PATHGENN), a genome-scale metabolic model of Campylobacter jejuni subsp. jejuni 00-2538. It holds 8 reactions and 7 genes.
The model file names no subsystems; reactions are grouped by the subsystem or pathway that their identifiers have in BiGG, VMH, KEGG or MetaCyc, so a group may be only a fragment of its pathway.
Identifiers like cje:Cj0996 are KEGG genes, often of other species, which seem to stand in for this genome's matching genes.

1. GTP 7,8-8,9-dihydrolase (diphosphate-forming), EC 3.5.4.25
   3 H2O + GTP → Formate + 2,5-Diamino-6-(5'-phosphoribosylamino)-4-pyrimidineone + PPi + 3 H+  (cytosol)
   Genes: cje:Cj0996 or cje:Cj0572

2. 2,5-Diamino-6-hydroxy-4-(5-phosphoribosylamino)-pyrimidine 2-aminohydrolase, EC 3.5.4.26
   H2O + H+ + 2,5-Diamino-6-(5'-phosphoribosylamino)-4-pyrimidineone → 5-Amino-6--5-phosphoribosylaminouracil + NH3  (cytosol)
   Genes: cjp:A911_07810

3. 5-Amino-6-(5-Phosphoribitylamino)Uracil:Nadp+ 1'-Oxidoreductase, EC 1.1.1.193
   5-Amino-6--5-phosphoribitylaminouracil + NADP ⇌ NADPH + H+ + 5-Amino-6--5-phosphoribosylaminouracil  (cytosol)
   Genes: cjp:A911_07810

4. 3,4-Dihydroxy-2-butanone 4-phosphate synthase, EC 4.1.99.12
   D-Ribulose5-phosphate → 3-4-dihydroxy-2-butanone4-phosphate + Formate + H+  (cytosol)
   Genes: cje:Cj0572

5. 5-amino-6-(D-ribitylamino)uracil butanedionetransferase, EC 2.5.1.78
   4--1-D-Ribitylamino-5-aminouracil + 3-4-dihydroxy-2-butanone4-phosphate → 2 H2O + Phosphate + H+ + 6-7-Dimethyl-8--1-D-ribityllumazine  (cytosol)
   Genes: cje:Cj0383c

6. 6,7-Dimethyl-8-(1-D-ribityl)lumazine:6,7-dimethyl-8-(1-D-ribityl), EC 2.5.1.9
   2 6-7-Dimethyl-8--1-D-ribityllumazine + H+ → Riboflavin + 4--1-D-Ribitylamino-5-aminouracil  (cytosol)
   Genes: cje:Cj1218c

7. ATP:riboflavin 5'-phosphotransferase, EC 2.7.1.26
   ATP + Riboflavin ⇌ ADP + FMN  (cytosol)
   Genes: cje:Cj0589 or sbr:SY1_23010

8. ATP:FMN adenylyltransferase, EC 2.7.7.2
   ATP + FMN → PPi + FAD  (cytosol)
   Genes: cje:Cj0589 or sbr:SY1_23010